Sulfur metabolism in Staphylococcus lugdunensis
Subsystem of 28035.9 (emmamglass/PATHGENN), a genome-scale metabolic model of Staphylococcus lugdunensis. It holds 6 reactions and 9 genes.
The model file names no subsystems; reactions are grouped by the subsystem or pathway that their identifiers have in BiGG, VMH, KEGG or MetaCyc, so a group may be only a fragment of its pathway.
The model names genes by KEGG entries, such as slg:SLGD_01226. These are probably homologs, not this organism's own genes.

reaction | equation | compartment | EC | gene rule | PMID
rxn33222_c: 3'-Phospho-5'-Adenylyl Sulfate 3'-Phosphohydrolase | 3-phosphoadenylylsulfate + H2O → APS + Phosphate | cytosol | 3.1.3.7 | slg:SLGD_01226 or pca:Pcar_1558 | -
rxn07204_c: alkanesulfonate, reduced-FMN:oxygen oxidoreductase | Alkanesulfonate + FMNH2 + O2 ⇌ H2O + FMN + Sulfite + RCHO | cytosol | 1.14.14.5 | bbt:BBta_4737 or ava:Ava_2443 or pam:PANA_1376 | -
rxn01416_c: thiosulfate:cyanide sulfurtranserase | HCN + H2S2O3 ⇌ Thiocyanate + H+ + Sulfite | cytosol | 2.8.1.1 | bri:FDF13_08965 | -
rxn33736_c: Phosphoadenylyl-Sulfate Reductase (Thioredoxin) | 3-phosphoadenylylsulfate + trdrd ⇌ Adenosine 3-5-bisphosphate + H+ + Sulfite + trdox | cytosol | 1.8.4.8 | slg:SLGD_00355 | -
rxn04961_c: thiosulfate:6-decylubiquinone oxidoreductase | Decylubiquinone + 2 H2S2O3 ⇌ Decylubiquinol + Tetrathionate | cytosol | 1.8.5.2 | slg:SLGD_00121 | -
rxn00949_c: L-Homocysteine Hydrogen-Sulfide-Lyase (Deaminating; 2-Oxobutanoate-Forming) | H2O + Homocysteine → NH3 + H+ + 2-Oxobutyrate + H2S | cytosol | 4.4.1.2 | slg:SLGD_02456 | -

Genes: slg:SLGD_01226, pca:Pcar_1558, bbt:BBta_4737, ava:Ava_2443, pam:PANA_1376, bri:FDF13_08965, slg:SLGD_00121, slg:SLGD_02456, slg:SLGD_00355